Cell Envelope Biosynthesis in an organism or community that the file does not name
Subsystem of BovataMiyake (maureencarey/paradigm), a genome-scale metabolic model of an organism or community that the file does not name. It holds 28 reactions and 6 genes.
The model file names no subsystems; reactions are grouped by the subsystem or pathway that their identifiers have in BiGG, VMH, KEGG or MetaCyc, so a group may be only a fragment of its pathway.

1. 3-oxoacyl-[acyl-carrier-protein] reductase (n-C12:0) (3OAR120), EC 2.3.1.-, 2.3.1.86, 2.3.1.85, 1.1.1.100
   3-Oxododecanoyl-[acyl-carrier protein] + H+ + NADPH => (R)-3-Hydroxydodecanoyl-[acyl-carrier protein] + NADP+  (cytosol)
   Genes: BOVATA_003740-t37_1-p1
   KEGG R04964; MetaNetX MNXR94942

2. 3-oxoacyl-[acyl-carrier-protein] reductase (n-C14:1) (3OAR141), EC 1.1.1.100
   3-oxo-cis-myristol-7-eoyl-[acyl-carrier protein] + H+ + NADPH => (R)-3-hydroxy-cis-myristol-7-eoyl-[acyl-carrier protein] + NADP+  (cytosol)
   Genes: BOVATA_003740-t37_1-p1
   MetaNetX MNXR94945

3. 3-oxoacyl-[acyl-carrier-protein] reductase (n-C16:1) (3OAR161), EC 1.1.1.100
   3-oxo-cis-palm-9-eoyl-[acyl-carrier protein] + H+ + NADPH => (R)-3-hydroxy-cis-palm-9-eoyl-[acyl-carrier protein] + NADP+  (cytosol)
   Genes: BOVATA_003740-t37_1-p1
   MetaNetX MNXR94947

4. Acyl-[acyl-carrier-protein] synthetase  (n-C18:1) (AACPS5)
   Acyl carrier protein + ATP + Octadecenoate (n-C18:1) => AMP + Cis-octadec-11-enoyl-[acyl-carrier protein] (n-C18:1) + Diphosphate  (cytosol)
   Genes: BOVATA_009340-t37_1-p1
   MetaNetX MNXR95144

5. Acyl-[acyl-carrier-protein] synthetase  (n-C18:0) (AACPS6), EC 6.2.1.20
   Acyl carrier protein + ATP + Octadecanoate (n-C18:0) => AMP + Octadecanoyl-ACP (n-C18:0ACP) + Diphosphate  (cytosol)
   Genes: BOVATA_009340-t37_1-p1
   MetaNetX MNXR95145

6. Acyl-[acyl-carrier-protein] synthetase  (n-C8:0) (AACPS9), EC 6.2.1.
   Acyl carrier protein + ATP + Octanoate (n-C8:0) => AMP + Octanoyl-ACP (n-C8:0ACP) + Diphosphate  (cytosol)
   Genes: BOVATA_009340-t37_1-p1
   MetaNetX MNXR95148

7. Glucosamine-1-phosphate N-acetyltransferase (G1PACT), EC 2.3.1.157, 2.3.1.4
   Acetyl-CoA + D-Glucosamine 1-phosphate => N-Acetyl-D-glucosamine 1-phosphate + CoA + H+  (cytosol)
   Genes: BOVATA_022810-t37_1-p1
   MetaNetX MNXR99841

8. UDP-N-acetylglucosamine diphosphorylase (UAGDP), EC 2.7.7.23
   N-Acetyl-D-glucosamine 1-phosphate + H+ + UTP => Diphosphate + UDP-N-acetyl-D-glucosamine  (cytosol)
   Genes: BOVATA_022810-t37_1-p1 or BOVATA_026990-t37_1-p1
   MetaNetX MNXR105033

9. Mannose-1-phosphate guanylyltransferase (GDP) (MAN1PT2), EC 2.7.7.22
   GDP + H+ + D-Mannose 1-phosphate => GDP-D-mannose + Phosphate  (cytosol)
   Genes: BOVATA_022810-t37_1-p1
   Rhea 12906, 12908; KEGG R00883; MetaNetX MNXR101376

10. 3-oxoacyl-[acyl-carrier-protein] reductase (n-C14:0) (3OAR140), EC 2.3.1.-, 2.3.1.86, 2.3.1.85, 1.1.1.100
   3-Oxotetradecanoyl-[acyl-carrier protein] + H+ + NADPH => (R)-3-Hydroxytetradecanoyl-[acyl-carrier protein] + NADP+  (cytosol)
   Genes: BOVATA_003740-t37_1-p1
   KEGG R04566; MetaNetX MNXR94944

11. 3-oxoacyl-[acyl-carrier-protein] reductase (n-C8:0) (3OAR80), EC 2.3.1.-, 2.3.1.86, 2.3.1.85, 1.1.1.100
   3-Oxooctanoyl-[acyl-carrier protein] + H+ + NADPH => (R)-3-Hydroxyoctanoyl-[acyl-carrier protein] + NADP+  (cytosol)
   Genes: BOVATA_003740-t37_1-p1
   KEGG R04536; MetaNetX MNXR94953

12. Acyl-[acyl-carrier-protein] synthetase (n-C14:0) (AACPS1), EC 6.2.1.20
   Acyl carrier protein + ATP + Tetradecanoate (n-C14:0) => AMP + Myristoyl-ACP (n-C14:0ACP) + Diphosphate  (cytosol)
   Genes: BOVATA_009340-t37_1-p1
   MetaNetX MNXR95138

13. Acyl-[acyl-carrier-protein] synthetase  (n-C16:0) (AACPS3), EC 6.2.1.20
   Acyl carrier protein + ATP + Hexadecanoate (n-C16:0) => AMP + Palmitoyl-ACP (n-C16:0ACP) + Diphosphate  (cytosol)
   Genes: BOVATA_009340-t37_1-p1
   MetaNetX MNXR95142

14. Acyl-[acyl-carrier-protein] synthetase  (n-C16:1) (AACPS4)
   Acyl carrier protein + ATP + Hexadecenoate (n-C16:1) => AMP + Cis-hexadec-9-enoyl-[acyl-carrier protein] (n-C16:1) + Diphosphate  (cytosol)
   Genes: BOVATA_009340-t37_1-p1
   MetaNetX MNXR95143

15. Acyl-[acyl-carrier-protein] synthetase  (n-C12:0) (AACPS7), EC 6.2.1.
   Acyl carrier protein + ATP + Dodecanoate (n-C12:0) => AMP + Dodecanoyl-ACP (n-C12:0ACP) + Diphosphate  (cytosol)
   Genes: BOVATA_009340-t37_1-p1
   MetaNetX MNXR95146

16. UTP-glucose-1-phosphate uridylyltransferase (irreversible) (GALUi), EC 2.7.7.64, 2.7.7.9
   D-Glucose 1-phosphate + H+ + UTP => Diphosphate + UDPglucose  (cytosol)
   Genes: BOVATA_022810-t37_1-p1
   Rhea 19892, 19890; KEGG R00289; MetaNetX MNXR100022

17. 3-oxoacyl-[acyl-carrier-protein] reductase (n-C12:1) (3OAR121), EC 1.1.1.100
   3-oxo-cis-dodec-5-enoyl-[acyl-carrier protein] + H+ + NADPH => (R)-3-hydroxy-cis-dodec-5-enoyl-[acyl-carrier protein] + NADP+  (cytosol)
   Genes: BOVATA_003740-t37_1-p1
   MetaNetX MNXR94943

18. 3-oxoacyl-[acyl-carrier-protein] reductase (n-C16:0) (3OAR160), EC 2.3.1.-, 2.3.1.86, 2.3.1.85, 1.1.1.100
   3-Oxohexadecanoyl-[acyl-carrier protein] + H+ + NADPH => R-3-hydroxypalmitoyl-[acyl-carrier protein] + NADP+  (cytosol)
   Genes: BOVATA_003740-t37_1-p1
   KEGG R04543; MetaNetX MNXR94946

19. 3-oxoacyl-[acyl-carrier-protein] reductase (n-C18:0) (3OAR180), EC 1.1.1.100
   3-Oxooctadecanoyl-[acyl-carrier protein] + H+ + NADPH => (R)-3-Hydroxyoctadecanoyl-[acyl-carrier protein] + NADP+  (cytosol)
   Genes: BOVATA_003740-t37_1-p1
   MetaNetX MNXR94948

20. Glucose-1-phosphate thymidylyltransferase (G1PTT), EC 2.7.7.24
   DTTP + D-Glucose 1-phosphate + H+ => DTDPglucose + Diphosphate  (cytosol)
   Genes: BOVATA_022810-t37_1-p1
   Rhea 15228, 15227; KEGG R02328; MetaNetX MNXR99846

21. Phosphoglucosamine mutase (PGAMT), EC 5.4.2.10
   D-Glucosamine 1-phosphate => D-Glucosamine 6-phosphate  (cytosol)
   Genes: BOVATA_035430-t37_1-p1
   Rhea 23427, 23426; KEGG R02060; MetaNetX MNXR102526

22. 3-oxoacyl-[acyl-carrier-protein] reductase (n-C10:0) (3OAR100), EC 2.3.1.-, 2.3.1.86, 2.3.1.85, 1.1.1.100
   3-Oxodecanoyl-[acyl-carrier protein] + H+ + NADPH => (R)-3-Hydroxydecanoyl-[acyl-carrier protein] + NADP+  (cytosol)
   Genes: BOVATA_003740-t37_1-p1
   KEGG R04534; MetaNetX MNXR94941

23. 3-oxoacyl-[acyl-carrier-protein] reductase (n-C18:1) (3OAR181), EC 1.1.1.100
   3-oxo-cis-vacc-11-enoyl-[acyl-carrier protein] + H+ + NADPH => (R)-3-hydroxy-cis-vacc-11-enoyl-[acyl-carrier protein] + NADP+  (cytosol)
   Genes: BOVATA_003740-t37_1-p1
   MetaNetX MNXR94949

24. 3-oxoacyl-[acyl-carrier-protein] reductase (n-C4:0) (3OAR40), EC 1.1.1.100
   Acetoacetyl-ACP + H+ + NADPH => (3R)-3-Hydroxyacyl-[acyl-carrier protein] + NADP+  (cytosol)
   Genes: BOVATA_003740-t37_1-p1
   MetaNetX MNXR94950

25. 3-oxoacyl-[acyl-carrier-protein] reductase (n-C6:0) (3OAR60), EC 2.3.1.-, 2.3.1.86, 2.3.1.85, 1.1.1.100
   3-Oxohexanoyl-[acyl-carrier protein] + H+ + NADPH => (R)-3-Hydroxyhexanoyl-[acyl-carrier protein] + NADP+  (cytosol)
   Genes: BOVATA_003740-t37_1-p1
   KEGG R04953; MetaNetX MNXR94952

26. Acyl-[acyl-carrier-protein] synthetase  (n-C14:1) (AACPS2), EC 6.2.1.20
   Acyl carrier protein + ATP + Tetradecenoate (n-C14:1) => AMP + Diphosphate + Cis-tetradec-7-enoyl-[acyl-carrier protein] (n-C14:1)  (cytosol)
   Genes: BOVATA_009340-t37_1-p1
   MetaNetX MNXR95141

27. Acyl-[acyl-carrier-protein] synthetase  (n-C10:0) (AACPS8), EC 6.2.1.20
   Acyl carrier protein + ATP + Decanoate (n-C10:0) => AMP + Decanoyl-ACP (n-C10:0ACP) + Diphosphate  (cytosol)
   Genes: BOVATA_009340-t37_1-p1
   MetaNetX MNXR95147

28. Glutamine-fructose-6-phosphate transaminase (GF6PTA), EC 2.6.1.16
   D-Fructose 6-phosphate + L-Glutamine => D-Glucosamine 6-phosphate + L-Glutamate  (cytosol)
   Genes: BOVATA_035320-t37_1-p1
   MetaNetX MNXR100107